Murein Recycling in an organism or community that the file does not name
Subsystem of mutant_pgi (IdunBurgos/SteadierCom-Case-Studies), a genome-scale metabolic model of an organism or community that the file does not name. It holds 38 reactions and 40 genes.
The model file names no subsystems; reactions are grouped by the subsystem or pathway that their identifiers have in BiGG, VMH, KEGG or MetaCyc, so a group may be only a fragment of its pathway.

reaction | equation | compartment | EC | gene rule | PMID
ALAALAD: D-alanine-D-alanine dipeptidase | D-Alanyl-D-alanine + H2O → 2 D-Alanine | cytosol | 3.4.13.22 | ddpX | -
MDDEP3pp: Murein D,D-endopeptidase (murein5px4p) (periplasm) | H2O + Two disacharide linked murein units, pentapeptide crosslinked tetrapeptide (A2pm->D-ala) (middle of chain) → Two linked disacharide pentapeptide and tetrapeptide murein units (uncrosslinked, middle of chain) | periplasm | - | dacB or mepA or pbpG or mepS or ampH or mepH or mepM | -
MDDEP4pp: Murein D,D-endopeptidase (murein4px4px4p) (periplasm) | H2O + Three disacharide linked murein units (tetrapeptide crosslinked tetrapeptide (A2pm->D-ala) & tetrapeptide corsslinked tetrapeptide (A2pm->D-ala)) (middle of chain) → Three disacharide linked murein units (tetrapeptide crosslinked tetrapeptide (A2pm->D-ala), one uncrosslinked tetrapaptide) (middle of chain) | periplasm | - | dacB or mepA or pbpG or ampH or mepS or mepH or mepM | -
MLTGY4pp: Murein lytic transglycosylase (murein4px4p4p) (periplasm) | Three disacharide linked murein units (tetrapeptide crosslinked tetrapeptide (A2pm->D-ala), one uncrosslinked tetrapaptide) (middle of chain) → N-Acetyl-D-glucosamine(anhydrous)N-Acetylmuramyl-tetrapeptide + Two disacharide linked murein units, tetrapeptide corsslinked tetrapeptide (A2pm->D-ala) (middle of chain) | periplasm | - | slt or mltA or mltB or emtA or mltC or mltF or mltD or yceG | -
AGM4Pt2pp: GlcNAc-anhMurNAc tetrapeptide transport in via proton symport (periplasm) | N-Acetyl-D-glucosamine(anhydrous)N-Acetylmuramyl-tetrapeptide [periplasm] + H+ [periplasm] → N-Acetyl-D-glucosamine(anhydrous)N-Acetylmuramyl-tetrapeptide [cytosol] + H+ [cytosol] | several | - | ampG | -
AGM4PA: N-Acetyl-D-glucosamine(anhydrous)N-Acetylmuramyl-tetrapeptide amidase | N-Acetyl-D-glucosamine(anhydrous)N-Acetylmuramyl-tetrapeptide + H2O → L-alanine-D-glutamate-meso-2,6-diaminoheptanedioate-D-alanine + N-Acetyl-D-glucosamine(anhydrous)N-Acetylmuramic acid | cytosol | - | ampD | -
4PCP: Tetrapeptide L,D-carboxypeptidase | L-alanine-D-glutamate-meso-2,6-diaminoheptanedioate-D-alanine + H2O → L-alanine-D-glutamate-meso-2,6-diaminoheptanedioate + D-Alanine | cytosol | - | ldcA | -
LADGMDH: L-alanyl-gamma-D-glutamyl-meso-diaminopimelate hydrolase | L-alanine-D-glutamate-meso-2,6-diaminoheptanedioate + H2O → Meso-2,6-Diaminoheptanedioate + L-alanine-D-glutamate | cytosol | - | mpaA | -
ALAGLUE: L-alanyl-gamma-glutamate epimerase | L-alanine-D-glutamate ⇌ L-alanine-L-glutamate | cytosol | 5.1.1.20 | ycjG | -
LALGP: L-alanyl-gamma-L-glutamate peptidase | L-alanine-L-glutamate + H2O → L-Alanine + L-Glutamate | cytosol | 3.4.13.18 | pepD | -
UM3PL: UDP-N-acetylmuramate:L-alanyl-gamma-D-glutamyl-meso-diaminopimelate ligase | L-alanine-D-glutamate-meso-2,6-diaminoheptanedioate + ATP + UDP-N-acetylmuramate → ADP + H+ + Phosphate + UDP-N-acetylmuramoyl-L-alanyl-D-gamma-glutamyl-meso-2,6-diaminopimelate | cytosol | - | mpl | -
UM4PL: UDP-N-acetylmuramate:L-alanyl-gamma-D-glutamyl-meso-diaminopimelate-D-alanine ligase | L-alanine-D-glutamate-meso-2,6-diaminoheptanedioate-D-alanine + ATP + UDP-N-acetylmuramate → ADP + H+ + Phosphate + UDP-N-acetylmuramoyl-L-alanyl-D-gamma-glutamyl-meso-2,6-diaminopimelate-D-alanine | cytosol | - | mpl | -
UM4PCP: UDP-N-acetylmuramoyl-L-alanyl-D-gamma-glutamyl-meso-2,6-diaminopimelate-D-alanine L,D-carboxypeptidase | H2O + UDP-N-acetylmuramoyl-L-alanyl-D-gamma-glutamyl-meso-2,6-diaminopimelate-D-alanine → D-Alanine + UDP-N-acetylmuramoyl-L-alanyl-D-gamma-glutamyl-meso-2,6-diaminopimelate | cytosol | - | ldcA | -
AGMH: N-Acetyl-D-glucosamine(anhydrous)N-Acetylmuramyl beta -1,4-N-acetylglucosaminidase | N-Acetyl-D-glucosamine(anhydrous)N-Acetylmuramic acid + H2O → N-Acetyl-D-glucosamine + 1,6-anhydrous-N-Acetylmuramate | cytosol | - | nagZ | -
ACGAMK: N-acetylglucosamine kinase | N-Acetyl-D-glucosamine + ATP → N-Acetyl-D-glucosamine 6-phosphate + ADP + H+ | cytosol | 2.7.1.59 | nagK | -
ANHMK: 1,6-anhydrous-N-Acetylmuramate kinase | 1,6-anhydrous-N-Acetylmuramate + ATP + H2O → N-acetylmuramate 6-phosphate + ADP + H+ | cytosol | - | anmK | -
AGM4PCP: N-Acetyl-D-glucosamine(anhydrous)N-Acetylmuramyl-tetrapeptide L,D-carboxypeptidase | N-Acetyl-D-glucosamine(anhydrous)N-Acetylmuramyl-tetrapeptide + H2O → D-Alanine + N-Acetyl-D-glucosamine(anhydrous)N-Acetylmuramyl-tripeptide | cytosol | - | ldcA | -
AGM3PA: N-Acetyl-D-glucosamine(anhydrous)N-Acetylmuramyl-tripeptide amidase | N-Acetyl-D-glucosamine(anhydrous)N-Acetylmuramyl-tripeptide + H2O → L-alanine-D-glutamate-meso-2,6-diaminoheptanedioate + N-Acetyl-D-glucosamine(anhydrous)N-Acetylmuramic acid | cytosol | - | ampD | -
AGM3PH: N-Acetyl-D-glucosamine(anhydrous)N-Acetylmuramyl-tripeptide beta -1,4-N-acetylglucosaminidase | N-Acetyl-D-glucosamine(anhydrous)N-Acetylmuramyl-tripeptide + H2O → N-Acetyl-D-glucosamine + 1,6-anhydrous-N-Acetylmuramyl-tripeptide | cytosol | - | nagZ | -
AM3PA: Anhydrous-N-Acetylmuramyl-tripeptide amidase | 1,6-anhydrous-N-Acetylmuramyl-tripeptide + H2O → L-alanine-D-glutamate-meso-2,6-diaminoheptanedioate + 1,6-anhydrous-N-Acetylmuramate | cytosol | - | ampD | -
AGM4PH: N-Acetyl-D-glucosamine(anhydrous)N-Acetylmuramyl-tetrapeptide beta -1,4-N-acetylglucosaminidase | N-Acetyl-D-glucosamine(anhydrous)N-Acetylmuramyl-tetrapeptide + H2O → N-Acetyl-D-glucosamine + 1,6-anhydrous-N-Acetylmuramyl-tetrapeptide | cytosol | - | nagZ | -
AM4PCP: Anhydrous-N-Acetylmuramyl-tetrapeptide L,D-carboxypeptidase | 1,6-anhydrous-N-Acetylmuramyl-tetrapeptide + H2O → D-Alanine + 1,6-anhydrous-N-Acetylmuramyl-tripeptide | cytosol | - | ldcA | -
AM4PA: Anhydrous-N-Acetylmuramyl-tetrapeptide amidase | 1,6-anhydrous-N-Acetylmuramyl-tetrapeptide + H2O → L-alanine-D-glutamate-meso-2,6-diaminoheptanedioate-D-alanine + 1,6-anhydrous-N-Acetylmuramate | cytosol | - | ampD | -
AGM4PApp: N-Acetyl-D-glucosamine(anhydrous)N-Acetylmuramyl-tetrapeptide amidase (periplasm) | N-Acetyl-D-glucosamine(anhydrous)N-Acetylmuramyl-tetrapeptide + H2O → L-alanine-D-glutamate-meso-2,6-diaminoheptanedioate-D-alanine + N-Acetyl-D-glucosamine(anhydrous)N-Acetylmuramic acid | periplasm | - | amiC or amiB or amiA or amiD | -
4PEPTabcpp: Tetrapeptide (LalaDgluMdapDala) transport via ABC system (periplasm) | L-alanine-D-glutamate-meso-2,6-diaminoheptanedioate-D-alanine [periplasm] + ATP [cytosol] + H2O [cytosol] → L-alanine-D-glutamate-meso-2,6-diaminoheptanedioate-D-alanine [cytosol] + ADP [cytosol] + H+ [cytosol] + Phosphate [cytosol] | several | - | (oppA and oppF and oppB and oppC and oppD) or (yejA and yejF and yejB and yejE) | -
4PCPpp: Tetrapeptide L,D-carboxypeptidase (periplasm) | L-alanine-D-glutamate-meso-2,6-diaminoheptanedioate-D-alanine + H2O → L-alanine-D-glutamate-meso-2,6-diaminoheptanedioate + D-Alanine | periplasm | - | mepS | -
3PEPTabcpp: Tripeptide (LalaDgluMdap) transport via ABC system (periplasm) | L-alanine-D-glutamate-meso-2,6-diaminoheptanedioate [periplasm] + ATP [cytosol] + H2O [cytosol] → L-alanine-D-glutamate-meso-2,6-diaminoheptanedioate [cytosol] + ADP [cytosol] + H+ [cytosol] + Phosphate [cytosol] | several | - | (oppC and oppF and oppB and mppA and oppD) or (yejA and yejF and yejB and yejE) or (oppC and oppF and oppD and oppB and oppA) | -
AGMt2pp: GlcNAc-anhMurNAc transport in via proton symport (periplasm) | N-Acetyl-D-glucosamine(anhydrous)N-Acetylmuramic acid [periplasm] + H+ [periplasm] → N-Acetyl-D-glucosamine(anhydrous)N-Acetylmuramic acid [cytosol] + H+ [cytosol] | several | - | ampG | -
AGM4PCPpp: N-Acetyl-D-glucosamine(anhydrous)N-Acetylmuramyl-tetrapeptide L,D-carboxypeptidase (periplasmic) | N-Acetyl-D-glucosamine(anhydrous)N-Acetylmuramyl-tetrapeptide + H2O → D-Alanine + N-Acetyl-D-glucosamine(anhydrous)N-Acetylmuramyl-tripeptide | periplasm | - | mepS | -
AGM3Pt2pp: GlcNAc-anhMurNAc tripeptide transport in via proton symport (periplasm) | N-Acetyl-D-glucosamine(anhydrous)N-Acetylmuramyl-tripeptide [periplasm] + H+ [periplasm] → N-Acetyl-D-glucosamine(anhydrous)N-Acetylmuramyl-tripeptide [cytosol] + H+ [cytosol] | several | - | ampG | -
AGM3PApp: N-Acetyl-D-glucosamine(anhydrous)N-Acetylmuramyl-tripeptide amidase (periplasm) | N-Acetyl-D-glucosamine(anhydrous)N-Acetylmuramyl-tripeptide + H2O → L-alanine-D-glutamate-meso-2,6-diaminoheptanedioate + N-Acetyl-D-glucosamine(anhydrous)N-Acetylmuramic acid | periplasm | - | amiB or amiA or amiC or amiD | -
MDDEP1pp: Murein D,D-endopeptidase (murein4px4p) (periplasm) | H2O + Two disacharide linked murein units, tetrapeptide corsslinked tetrapeptide (A2pm->D-ala) (middle of chain) → Two linked disacharide tetrapeptide murein units (uncrosslinked, middle of chain) | periplasm | - | dacB or mepA or pbpG or mepH or mepM or mepS or ampH | -
MLTGY1pp: Murein lytic transglycosylase (murein4p4p) (periplasm) | Two linked disacharide tetrapeptide murein units (uncrosslinked, middle of chain) → 2 N-Acetyl-D-glucosamine(anhydrous)N-Acetylmuramyl-tetrapeptide | periplasm | - | mltC or slt or mltA or mltB or emtA or mltF or mltD or yceG | -
MDDEP2pp: Murein D,D-endopeptidase (murein3px4p) (periplasm) | H2O + Two disacharide linked murein units, tripeptide crosslinked tetrapeptide (A2pm->D-ala) (middle of chain) → Two linked disacharide tetrapeptide and tripeptide murein units (uncrosslinked, middle of chain) | periplasm | - | dacB or mepA or pbpG or mepH or mepM or mepS or ampH | -
MLTGY2pp: Murein lytic transglycosylase (murein4p3p) (periplasm) | Two linked disacharide tetrapeptide and tripeptide murein units (uncrosslinked, middle of chain) → N-Acetyl-D-glucosamine(anhydrous)N-Acetylmuramyl-tripeptide + N-Acetyl-D-glucosamine(anhydrous)N-Acetylmuramyl-tetrapeptide | periplasm | - | mltC or slt or mltA or mltB or emtA or mltF or mltD or yceG | -
MLDEP1pp: Murein L,D-endopeptidase (murein3px3p) (periplasm) | H2O + Two disacharide linked murein units, tripeptide crosslinked tripeptide (A2pm->A2pm) (middle of chain) → Two linked disacharide tripeptide murein units (uncrosslinked, middle of chain) | periplasm | - | mepA | -
MLTGY3pp: Murein lytic transglycosylase (murein3p3p) (periplasm) | Two linked disacharide tripeptide murein units (uncrosslinked, middle of chain) → 2 N-Acetyl-D-glucosamine(anhydrous)N-Acetylmuramyl-tripeptide | periplasm | - | slt or mltA or mltB or emtA or mltC or mltF or mltD or yceG | -
MLDEP2pp: Murein L,D-endopeptidase (murein5px3p) (periplasm) | H2O + Two disacharide linked murein units, pentapeptide corsslinked tripeptide (A2pm->A2pm) (middle of chain) → Two linked disacharide pentapeptide and tripeptide murein units (uncrosslinked, middle of chain) | periplasm | - | mepA | -

Genes: nagK, mpaA, ycjG, ampD, ldcA, oppC, oppF, oppB, mppA, oppD, yejA, yejF, yejB, yejE, oppA, ampG, pepD, amiC, amiB, amiA, amiD, mepS, anmK, nagZ, ddpX, slt, mltA, mltB, emtA, mltC, mltF, mltD, yceG, dacB, mepA, pbpG, ampH, mepH, mepM, mpl